One subsystem of EMBL GEMs Clostridium pasteurianum DSM 525 ATCC 6013, a genome-scale metabolic model of Clostridium pasteurianum DSM 525 ATCC 6013: 3 reactions and 2 genes.
The model file names no subsystems; reactions are grouped by the subsystem or pathway that their identifiers have in BiGG, VMH, KEGG or MetaCyc, so a group may be only a fragment of its pathway.

1. L-2,3,4,5-tetrahydrodipicolinate N2-acetyltransferase, EC 2.3.1.89
   Acetyl-CoA + H2O + 2,3,4,5-Tetrahydrodipicolinate => CoA + N-Acetyl-L-2-amino-6-oxopimelate  (cytosol)
   Genes: AQ983_RS04655 [WP_003444828_1]

2. E N-acetyl-L,L-diaminopimelate aminotransferase, EC 2.6.1.-
   L-Glutamate + N-Acetyl-L-2-amino-6-oxopimelate <=> 2-Oxoglutarate + N6-Acetyl-LL-2,6-diaminoheptanedioate  (cytosol)
   Genes: AQ983_RS08000 [WP_003443549_1]

3. N-acetyl-L,L-diaminopimelate deacetylase, EC 3.5.1.47
   H2O + N6-Acetyl-LL-2,6-diaminoheptanedioate <=> LL-2,6-Diaminoheptanedioate + Acetate  (cytosol)

Genes: AQ983_RS08000, AQ983_RS04655

Subsystem: Lysine biosynthesis